One subsystem of KBase model GCF_000237145.1, a genome-scale metabolic model of Actinoplanes sp. SE50/110: 16 reactions and 1 gene.
The model file names no subsystems; reactions are grouped by the subsystem or pathway that their identifiers have in BiGG, VMH, KEGG or MetaCyc, so a group may be only a fragment of its pathway.

- UDP-N-acetylglucosamine + H+ + HMA -> UDP-3-O-(beta-hydroxymyristoyl)-N-acetylglucosamine + ACP in the cytosol. (R)-3-Hydroxytetradecanoly-[acyl-carrier-protein]:UDP-N-acetyl-glucosamine 3-O-(3-hydroxytetradecanoyl)transferase (EC 2.3.1.129), no gene assigned.
- H2O + UDP-3-O-(beta-hydroxymyristoyl)-N-acetylglucosamine -> Acetate + UDP-3-O-(beta-hydroxymyristoyl)-D-glucosamine in the cytosol. UDP-3-O-[(3R)-3-hydroxymyristoyl]-N-acetylglucosamine amidohydrolase (EC 3.5.1.108), no gene assigned.
- UDP-3-O-(beta-hydroxymyristoyl)-D-glucosamine + HMA -> UDP-2,3-bis(3-hydroxytetradecanoyl)glucosamine + ACP in the cytosol. (3R)-3-hydroxymyristoyl-[acyl-carrier protein]:UDP-3-O-[(3R)-3-hydroxymyristoyl]-alpha-D-glucosamine N-acetyltransferase (EC 2.3.1.191), no gene assigned.
- UDP-2,3-bis(3-hydroxytetradecanoyl)glucosamine + Lipid X -> UDP + Lipid A disaccharide in the cytosol. UDP-2,3-bis(3-hydroxytetradecanoyl)glucosamine:2,3-bis-(3-hydroxytetradecanoyl)-alpha-D-glucosaminyl-1-phosphate 2,3-bis(3-hydroxytetradecanoyl)-glucosaminyltransferase (EC 2.4.1.182), no gene assigned.
- ATP + Lipid A disaccharide -> ADP + H+ + Lipid IV(A) in the cytosol. ATP:2,3,2',3'-tetrakis(3-hydroxytetradecanoyl)-D-glucosaminyl-beta-D-1,6-glucosaminyl-alpha-phosphate 4-O'-phosphotransferase (EC 2.7.1.130), no gene assigned.
- CMP-KDO + Lipid IV(A) -> CMP + H+ + KDO-lipid IV(A) in the cytosol. CMP-3-deoxy-D-manno-oct-2-ulosonate:lipid IVA 3-deoxy-D-manno-oct-2-ulosonate transferase (EC 2.4.99.12), no gene assigned.
- CMP-KDO + KDO-lipid IV(A) -> CMP + H+ + kdo2-lipid iva in the cytosol. CMP-3-deoxy-D-manno-oct-2-ulosonate:(KDO)-lipid IVA 3-deoxy-D-manno-oct-2-ulosonate transferase (EC 2.4.99.13), no gene assigned.
- kdo2-lipid iva + Dodecanoyl-ACP -> Lauroyl-KDO2-lipid IV(A) + ACP in the cytosol. Endotoxin Synthesis (lauroyl transferase) (EC 2.3.1.-, 2.3.1.241), no gene assigned.
- Lauroyl-KDO2-lipid IV(A) + Myristoyl-ACP -> kdo2-lipid a + ACP in the cytosol. Endotoxin Synthesis (myristoyl transferase) (EC 2.3.1.-), no gene assigned.
- H2O + UDP-2,3-bis(3-hydroxytetradecanoyl)glucosamine -> 2 H+ + UMP + Lipid X in the cytosol. UDP-2,3-bis[(3R)-3-hydroxymyristoyl]-alpha-D-glucosamine 2,3-bis[(3R)-3-hydroxymyristoyl]-beta-D-glucosaminyl 1-phosphate phosphohydrolase (EC 3.6.1.54), no gene assigned.
- Sedoheptulose7-phosphate -> D-Glycero-D-manno-heptose7-phosphate in the cytosol. D-glycero-beta-D-manno-heptose-7-phosphate aldose-ketose-isomerase (EC 5.3.1.28), no gene assigned.
- ATP + D-Glycero-D-manno-heptose7-phosphate -> ADP + H+ + D-Glycero-D-manno-heptose1-7-bisphosphate in the cytosol. ATP:D-glycero-beta-D-manno-heptose 7-phosphate 1-phosphotransferase (EC 2.7.1.167), no gene assigned.
- H2O + D-Glycero-D-manno-heptose1-7-bisphosphate -> Phosphate + D-Glycero-D-manno-heptose1-phosphate in the cytosol. D-glycero-beta-D-manno-heptose 1,7-bisphosphate 7-phosphohydrolase (EC 3.1.3.82), encoded by ACPL_RS12665.
- ATP + D-Glycero-D-manno-heptose1-phosphate -> PPi + ADP-D-glycero-D-manno-heptose in the cytosol. ATP:D-glycero-beta-D-manno-heptose 1-phosphate adenylyltransferase (EC 2.7.7.70), no gene assigned.
- ADP-D-glycero-D-manno-heptose -> ADP-L-glycero-D-manno-heptose in the cytosol. ADP-D-glycero-D-manno-heptose 6-epimerase (EC 5.1.3.20), no gene assigned.
- CTP + KDO -> PPi + H+ + CMP-KDO in the cytosol. CTP:3-deoxy-D-manno-octulosonate cytidylyltransferase (EC 2.7.7.38), no gene assigned.

Subsystem: Lipopolysaccharide biosynthesis